One subsystem of 419015.54 (emmamglass/ProbioticsAndWomensHealth), a genome-scale metabolic model of Alloscardovia omnicolens: 6 reactions and 9 genes.
The model file names no subsystems; reactions are grouped by the subsystem or pathway that their identifiers have in BiGG, VMH, KEGG or MetaCyc, so a group may be only a fragment of its pathway.
Gene identifiers with a prefix, such as rtn:A6122_0786, appear to be sequence matches in KEGG and can belong to other species.

1. (R)-S-Lactoylglutathione methylglyoxal-lyase (isomerizing), EC 4.4.1.5
   (R)-S-Lactoylglutathione <-> GSH + 2-Oxopropanal  (cytosol)
   Genes: rtn:A6122_0786

2. Glyoxalase Ii, EC 3.1.2.6
   H2O + (R)-S-Lactoylglutathione <-> D-Lactate + GSH + H+  (cytosol)
   Genes: abao:BEQ56_06555 or salk:FBQ74_06625

3. Pyruvate Formate Lyase, EC 2.3.1.54
   CoA + Pyruvate <-> Acetyl-CoA + Formate  (cytosol)
   Genes: sij:SCIP_0732

4. Pyruvate:oxygen 2-oxidoreductase (phosphorylating), EC 1.2.3.3
   O2 + Phosphate + Pyruvate + H+ -> Acetylphosphate + H2O2 + CO2  (cytosol)
   Genes: lsa:LCA_1188 or ldx:LH506_08680 or lah:LA20533_04305

5. NTP:pyruvate O2-phosphotransferase, EC 2.7.1.40
   NTP + Pyruvate <-> NDP + Phosphoenolpyruvate + H+  (cytosol)
   Genes: sij:SCIP_0545

6. Phosphoenolpyruvate Carboxylase, EC 4.1.1.31
   H2O + CO2 + Phosphoenolpyruvate <-> Phosphate + Oxaloacetate + H+  (cytosol)
   Genes: bni:BANAN_00365

Subsystem: Pyruvate metabolism